purine nucleobases degradation I (anaerobic) in an organism or community that the file does not name
Subsystem of protein (wtscott31/megasphaera-mjr8396c-gem), a genome-scale metabolic model of an organism or community that the file does not name. It holds 3 reactions and 3 genes.

- ATP + Acetate <-> ADP + Acetylphosphate in the cytosol. ATP:acetate phosphotransferase (EC 2.7.2.1), encoded by WP_038444274.1 or WP_038444394.1.
- ATP + Propionate <-> ADP + Propionyl phosphate in the cytosol. ATP:propanoate phosphotransferase (EC 2.7.2.15, 2.7.2.1), encoded by WP_038444274.1 or WP_038444394.1.
- H2O + 5-10-Methenyltetrahydrofolate <-> H+ + 10-Formyltetrahydrofolate in the cytosol. 5,10-Methenyltetrahydrofolate 5-hydrolase(decyclizing) (EC 3.5.4.9), encoded by WP_021913626.1.